One subsystem of model_spneumoniaeR6 (BioSystemsUM/biomeneco), a genome-scale metabolic model of an organism or community that the file does not name: 12 reactions and 7 genes.

1. ATP+L-Aspartate=>ADP+4-Phospho-L-aspartate, EC 2.7.2.4
   L-Aspartate + ATP => 4-Phospho-L-aspartate + ADP  (inlasmic)
   Genes: lysC

2. 4-Phospho-L-aspartate+NADPH+H+=>L-Aspartate4-semialdehyde+Orthophosphate+NADP+, EC 1.2.1.11
   H+ + 4-Phospho-L-aspartate + NADPH => NADP+ + L-Aspartate 4-semialdehyde + Orthophosphate  (inlasmic)
   Genes: asd

3. L-Aspartate4-semialdehyde+NADPH+H+=>L-Homoserine+NADP+, EC 1.1.1.3
   H+ + L-Aspartate 4-semialdehyde + NADPH => L-Homoserine + NADP+  (inlasmic)
   Genes: hom

4. L-Aspartate4-semialdehyde+NADH+H+=>L-Homoserine+NAD+, EC 1.1.1.3
   NADH + H+ + L-Aspartate 4-semialdehyde => L-Homoserine + NAD+  (inlasmic)
   Genes: hom

5. L-Aspartate4-semialdehyde+Pyruvate=>(2S,4S)-4-Hydroxy-2,3,4,5-tetrahydrodipicolinate+H2O, EC 4.3.3.7
   Pyruvate + L-Aspartate 4-semialdehyde => H2O + (2S,4S)-4-Hydroxy-2,3,4,5-tetrahydrodipicolinate  (inlasmic)

6. (2S,4S)-4-Hydroxy-2,3,4,5-tetrahydrodipicolinate+NADPH+H+=>2,3,4,5-Tetrahydrodipicolinate+NADP++H2O, EC 1.3.1.26
   (2S,4S)-4-Hydroxy-2,3,4,5-tetrahydrodipicolinate + H+ + NADPH => H2O + 2,3,4,5-Tetrahydrodipicolinate + NADP+  (inlasmic)
   Genes: dapB

7. 2,3,4,5-Tetrahydrodipicolinate+Acetyl-CoA+H2O=>N-Acetyl-L-2-amino-6-oxopimelate+CoA, EC 2.3.1.89
   H2O + 2,3,4,5-Tetrahydrodipicolinate + Acetyl-CoA => CoA + N-Acetyl-L-2-amino-6-oxopimelate  (inlasmic)
   Genes: dapD

8. N-Acetyl-L-2-amino-6-oxopimelate+L-Glutamate=>N6-Acetyl-LL-2,6-diaminoheptanedioate+2-Oxoglutarate
   N-Acetyl-L-2-amino-6-oxopimelate + L-Glutamate => 2-Oxoglutarate + N6-Acetyl-LL-2,6-diaminoheptanedioate  (inlasmic)

9. N6-Acetyl-LL-2,6-diaminoheptanedioate+H2O<=>Acetate+LL-2,6-Diaminoheptanedioate, EC 3.5.1.47
   H2O + N6-Acetyl-LL-2,6-diaminoheptanedioate <=> LL-2,6-Diaminoheptanedioate + Acetate  (inlasmic)
   Genes: hipO

10. LL-2,6-Diaminoheptanedioate<=>meso-2,6-Diaminoheptanedioate, EC 5.1.1.7
   LL-2,6-Diaminoheptanedioate <=> meso-2,6-Diaminoheptanedioate  (inlasmic)

11. meso-2,6-Diaminoheptanedioate=>L-Lysine+CO2, EC 4.1.1.20
   meso-2,6-Diaminoheptanedioate => L-Lysine + CO2  (inlasmic)
   Genes: lysA

12. (2S,4S)-4-Hydroxy-2,3,4,5-tetrahydrodipicolinate+NADH+H+=>2,3,4,5-Tetrahydrodipicolinate+NAD++H2O, EC 1.3.1.26
   NADH + (2S,4S)-4-Hydroxy-2,3,4,5-tetrahydrodipicolinate + H+ => H2O + 2,3,4,5-Tetrahydrodipicolinate + NAD+  (inlasmic)
   Genes: dapB

Subsystem: Lysine biosynthesis